AGORA2 Salmonella enterica subsp enterica serovar Enteritidis str 642044 8 1: Selenoamino acid metabolism
Organism: Salmonella enterica subsp enterica serovar Enteritidis str 642044 8 1
3 reactions and 4 genes.

1. Se-Adenosylselenohomocysteine Hydrolase, EC 3.3.1.1
   H2O + Se-Adenosylselenohomocysteine => Adenosine + Selenohomocysteine  (cytosol)
   Genes: WP_001007166.1

2. Selenophosphate Synthase, EC 2.7.9.3
   ATP + H2O + Selenide => AMP + phosphate + Selenophosphate  (cytosol)
   Genes: SEEE4441_RS27620 or WP_000434523.1

3. selenocysteine synthase, EC 2.9.1.1
   Selenophosphate + L-Seryl-tRNA(Sec) => H+ + phosphate + L-Selenocysteinyl-tRNA(Sec)  (cytosol)
   Genes: WP_000933988.1